One subsystem of Path2Models BMID000000142441, a genome-scale metabolic model of Pseudomonas aeruginosa M18: 1 reaction and 1 gene.
The model assigns no subsystems; reactions are grouped by the KEGG pathway of their KEGG reaction, so a group may be only a fragment of its pathway. Arrows are two-way because the pipeline did not curate directions.

- H2O + cis-beta-D-glucosyl-2-hydroxycinnamate ⇌ cis-2-coumarate + D-glucopyranose in the intracellular. beta-D-Glucosyl-2-coumarinate glucohydrolase (EC 3.2.1.21), encoded by PAM18_3320.

Subsystem: Phenylpropanoid biosynthesis